One subsystem of bin_57_operams (gzampieri/coco_paper), a genome-scale metabolic model of an organism or community that the file does not name: 6 reactions and 1 gene.
The model file names no subsystems; reactions are grouped by the subsystem or pathway that their identifiers have in BiGG, VMH, KEGG or MetaCyc, so a group may be only a fragment of its pathway.

1. Glucose 6-phosphate dehydrogenase, EC 1.1.1.49
   D-Glucose 6-phosphate + NADP+ <=> 6-phospho-D-glucono-1,5-lactone + H+ + NADPH  (cytosol)

2. Ribose-5-phosphate isomerase, EC 5.3.1.6
   Alpha-D-Ribose 5-phosphate <=> D-Ribulose 5-phosphate  (cytosol)
   Genes: bin_57_operams__6_58

3. Ribulose 5-phosphate 3-epimerase, EC 5.1.3.1
   D-Ribulose 5-phosphate <=> D-Xylulose 5-phosphate  (cytosol)

4. Transketolase, EC 2.2.1.1
   Alpha-D-Ribose 5-phosphate + D-Xylulose 5-phosphate <=> Glyceraldehyde 3-phosphate + Sedoheptulose 7-phosphate  (cytosol)

5. Transaldolase, EC 2.2.1.2
   Glyceraldehyde 3-phosphate + Sedoheptulose 7-phosphate <=> D-Erythrose 4-phosphate + D-Fructose 6-phosphate  (cytosol)

6. Transketolase, EC 2.2.1.1
   D-Erythrose 4-phosphate + D-Xylulose 5-phosphate <=> D-Fructose 6-phosphate + Glyceraldehyde 3-phosphate  (cytosol)

Subsystem: Pentose phosphate pathway